Aminosugar metabolism in Escherichia coli O111 H11 str CVM9553
Subsystem of AGORA2 Escherichia coli O111 H11 str CVM9553, a genome-scale metabolic model of Escherichia coli O111 H11 str CVM9553, version 2.01. It holds 13 reactions and 12 genes.

1. N-Acetylneuraminate lyase, EC 4.1.3.3
   N-acetylneuraminate => N-acetyl-D-mannosamine + Pyruvate  (cytosol)
   Genes: BC10_RS00285

2. N-Acetyl-D-Mannosamine Kinase, EC 2.7.1.60
   N-acetyl-D-mannosamine + ATP => N-acetyl-D-mannosamine 6-phosphate(2-) + ADP + proton  (cytosol)
   Genes: BC10_RS00300

3. N-acetylmannosamine 6-phosphate epimerase, EC 5.1.3.9
   N-acetyl-D-mannosamine 6-phosphate(2-) <=> N-acetyl-D-glucosamine 6-phosphate(2-)  (cytosol)
   Genes: BC10_RS00295

4. N-Acetylglucosamine-6-Phosphate Deacetylase, EC 3.5.1.25
   N-acetyl-D-glucosamine 6-phosphate(2-) + Water => Acetate + D-Glucosamine 6-phosphate  (cytosol)
   Genes: BC10_RS23750

5. Glucosamine-6-Phosphate Deaminase, EC 3.5.99.6
   D-Glucosamine 6-phosphate + Water => D-Fructose 6-phosphate + Ammonium  (cytosol)
   Genes: BC10_RS23755

6. Glutamine-Fructose-6-Phosphate Transaminase, EC 2.6.1.16
   D-Fructose 6-phosphate + L-glutamine => D-Glucosamine 6-phosphate + L-glutamate  (cytosol)
   Genes: 1165947.3.810.peg

7. UDP-N-acetyl-D-glucosamine 2-epimerase (Hydrolysis), EC 3.2.1.183, 5.1.3.14, 5.1.3.7
   Water + UDP-N-acetyl-alpha-D-glucosamine(2-) <=> N-acetyl-D-mannosamine + proton + UDP  (cytosol)
   Genes: BC10_RS19690

8. UDP-N-Acetylglucosamine Diphosphorylase, EC 2.7.7.23
   N-Acetyl-D-glucosamine 1-phosphate + proton + UTP => Diphosphate + UDP-N-acetyl-alpha-D-glucosamine(2-)  (cytosol)
   Genes: 1165947.3.811_5_4.peg

9. UDP-N-acetylglucosamine 2-epimerase, EC 5.1.3.14
   UDP-N-acetyl-alpha-D-glucosamine(2-) <=> UDP-N-acetyl-D-mannosamine  (cytosol)
   Genes: BC10_RS19690

10. UDP-N-acetyl-D-mannosamine oxidoreductase, EC 1.1.1.336
   Water + 2 Nicotinamide adenine dinucleotide + UDP-N-acetyl-D-mannosamine => 3 proton + 2 Nicotinamide adenine dinucleotide - reduced + UDP-N-acetyl-D-mannosaminouronate  (cytosol)
   Genes: BC10_RS19685

11. UDP-N-Acetylglucosamine 4-Epimerase, EC 5.1.3.7
   UDP-N-acetyl-alpha-D-glucosamine(2-) <=> UDP-N-acetyl-D-galactosamine(2-)  (cytosol)
   Genes: BC10_RS30160 or BC10_RS30160

12. UDP-N-acetylglucosamine acyltransferase, EC 2.3.1.129
   (R)-3-Hydroxytetradecanoyl-[acyl-carrier protein] + UDP-N-acetyl-alpha-D-glucosamine(2-) <=> acyl carrier protein + UDP-3-O-(3-hydroxytetradecanoyl)-N-acetylglucosamine  (cytosol)
   Genes: BC10_RS00920

13. UDP-N-acetylglucosamine 1-carboxyvinyltransferase (EC 2.5.1.7)
   Phosphoenolpyruvate + UDP-N-acetyl-alpha-D-glucosamine(2-) <=> hydrogenphosphate + UDP-N-acetyl-3-O-(1-carboxyvinyl)-D-glucosamine  (cytosol)
   Genes: BC10_RS00435